Pathway: Chloroalkane and chloroalkene degradation - Hymenobacter sp. DG25A
KEGG pathway hye00625
Organism: Hymenobacter sp. DG25A (Prokaryotes > Bacteria > Bacteroidota > Hymenobacter)
Derived from the reference map by orthology, which does not show that the pathway is active here.
Class: Metabolism > Xenobiotics biodegradation and metabolism

## Reactions
- Chloroacetaldehyde => Chloroacetic acid. Chloroacetaldehyde + NAD+ + H2O <=> Chloroacetic acid + NADH + H+ (R05286, EC 1.2.1.3). Catalysed by aldehyde dehydrogenase (NAD+): AM218_15905.
- trans-3-Chloroallyl aldehyde => trans-3-Chloroacrylic acid. trans-3-Chloroallyl aldehyde + H2O <=> trans-3-Chloroacrylic acid + 2 H+ (R05237, EC 1.2.1.3). Catalysed by aldehyde dehydrogenase (NAD+): AM218_15905.
- cis-3-Chloroallyl aldehyde => cis-3-Chloroacrylic acid. cis-3-Chloroallyl aldehyde + H2O <=> cis-3-Chloroacrylic acid + 2 H+ (R05238, EC 1.2.1.3). Catalysed by aldehyde dehydrogenase (NAD+): AM218_15905.
